A KEGG organism pathway
Organism: Ralstonia pickettii 12D (Prokaryotes > Bacteria > Betaproteobacteria > Ralstonia) (part 2 of 2)
The steps and any description are KEGG's general ones. This genome's genes are matched to them by orthology.

Reaction sequence 14 (genes listed for only part of it)
(4) 3-Hydroxyglutaryl-[acp] methyl ester => Enoylglutaryl-[acp] methyl ester. 3-Hydroxyglutaryl-[acp] methyl ester <=> Enoylglutaryl-[acp] methyl ester + H2O (R10117, EC 4.2.1.59). Catalysed by 3-hydroxyacyl-[acyl-carrier-protein] dehydratase: Rpic12D_1353.
(5) Enoylglutaryl-[acp] methyl ester => Glutaryl-[acp] methyl ester. Enoylglutaryl-[acp] methyl ester + NADPH + H+ <=> Glutaryl-[acp] methyl ester + NADP+ (R10118, EC 1.3.1.10). Catalysed by enoyl-[acyl-carrier protein] reductase I: Rpic12D_1107.
(6) Glutaryl-[acp] methyl ester => 3-Ketopimeloyl-[acp] methyl ester. Glutaryl-[acp] methyl ester + Malonyl-[acyl-carrier protein] <=> 3-Ketopimeloyl-[acp] methyl ester + CO2 + Acyl-carrier protein (R10119, EC 2.3.1.179, 2.3.1.41). Catalysed by 3-oxoacyl-[acyl-carrier-protein] synthase I: Rpic12D_0315, Rpic12D_3694, Rpic12D_3698; 3-oxoacyl-[acyl-carrier-protein] synthase II: Rpic12D_0984, Rpic12D_3697.
(7) 3-Ketopimeloyl-[acp] methyl ester => 3-Hydroxypimeloyl-[acp] methyl ester. 3-Ketopimeloyl-[acp] methyl ester + NADPH + H+ <=> 3-Hydroxypimeloyl-[acp] methyl ester + NADP+ (R10120, EC 1.1.1.100). Catalysed by 3-oxoacyl-[acyl-carrier protein] reductase: Rpic12D_0431, Rpic12D_0982, Rpic12D_1983, Rpic12D_2162, Rpic12D_3696, Rpic12D_3747, Rpic12D_3955.
(8) 3-Hydroxypimeloyl-[acp] methyl ester => Enoylpimeloyl-[acp] methyl ester. 3-Hydroxypimeloyl-[acp] methyl ester <=> Enoylpimeloyl-[acp] methyl ester + H2O (R10121, EC 4.2.1.59). Catalysed by 3-hydroxyacyl-[acyl-carrier-protein] dehydratase: Rpic12D_1353.
(9) Enoylpimeloyl-[acp] methyl ester => Pimeloyl-[acyl-carrier protein] methyl ester. Enoylpimeloyl-[acp] methyl ester + NADPH + H+ <=> Pimeloyl-[acyl-carrier protein] methyl ester + NADP+ (R10122, EC 1.3.1.10). Catalysed by enoyl-[acyl-carrier protein] reductase I: Rpic12D_1107.
(10) Pimeloyl-[acyl-carrier protein] methyl ester => Pimeloyl-[acyl-carrier protein]. Reaction R09725. No gene is listed for this step.

Reaction sequence 15 (genes listed for only part of it)
(1) GTP => 2,5-Diamino-6-(5-phospho-D-ribosylamino)pyrimidin-4(3H)-one. GTP + 4 H2O <=> Formate + 2,5-Diamino-6-(5-phospho-D-ribosylamino)pyrimidin-4(3H)-one + 2 Orthophosphate (R00425, EC 3.5.4.25). Catalysed by 3,4-dihydroxy 2-butanone 4-phosphate synthase / GTP cyclohydrolase II: Rpic12D_0706.
(2) 2,5-Diamino-6-(5-phospho-D-ribosylamino)pyrimidin-4(3H)-one => 5-Amino-6-(5'-phosphoribosylamino)uracil. 2,5-Diamino-6-(5-phospho-D-ribosylamino)pyrimidin-4(3H)-one + H2O <=> 5-Amino-6-(5'-phosphoribosylamino)uracil + Ammonia (R03459, EC 3.5.4.26). Catalysed by diaminohydroxyphosphoribosylaminopyrimidine deaminase / 5-amino-6-(5-phosphoribosylamino)uracil reductase: Rpic12D_0708.
(3) 5-Amino-6-(5'-phosphoribosylamino)uracil => 5-Amino-6-(5'-phospho-D-ribitylamino)uracil. 5-Amino-6-(5'-phospho-D-ribitylamino)uracil + NADP+ <=> 5-Amino-6-(5'-phosphoribosylamino)uracil + NADPH + H+ (R03458, EC 1.1.1.193). Catalysed by diaminohydroxyphosphoribosylaminopyrimidine deaminase / 5-amino-6-(5-phosphoribosylamino)uracil reductase: Rpic12D_0708.
(4) 5-Amino-6-(5'-phospho-D-ribitylamino)uracil => 5-Amino-6-(1-D-ribitylamino)uracil. Reaction R07280. No gene is listed for this step.
(5) New starting compound: D-Ribulose 5-phosphate => L-3,4-Dihydroxybutan-2-one 4-phosphate. D-Ribulose 5-phosphate <=> L-3,4-Dihydroxybutan-2-one 4-phosphate + Formate (R07281, EC 4.1.99.12). Catalysed by 3,4-dihydroxy 2-butanone 4-phosphate synthase: Rpic12D_4301; 3,4-dihydroxy 2-butanone 4-phosphate synthase / GTP cyclohydrolase II: Rpic12D_0706.
(6) 5-Amino-6-(1-D-ribitylamino)uracil + L-3,4-Dihydroxybutan-2-one 4-phosphate => 6,7-Dimethyl-8-(D-ribityl)lumazine. 5-Amino-6-(1-D-ribitylamino)uracil + L-3,4-Dihydroxybutan-2-one 4-phosphate <=> 6,7-Dimethyl-8-(D-ribityl)lumazine + 2 H2O + Orthophosphate (R04457, EC 2.5.1.78). Catalysed by 6,7-dimethyl-8-ribityllumazine synthase: Rpic12D_0705.
(7) 6,7-Dimethyl-8-(D-ribityl)lumazine => Riboflavin. 2 6,7-Dimethyl-8-(D-ribityl)lumazine <=> Riboflavin + 5-Amino-6-(1-D-ribitylamino)uracil (R00066, EC 2.5.1.9). Catalysed by riboflavin synthase: Rpic12D_0707.
(8) Riboflavin => FMN. ATP + Riboflavin <=> ADP + FMN (R00549, EC 2.7.1.26). Catalysed by riboflavin kinase / FMN adenylyltransferase: Rpic12D_2336.
(9) FMN => FAD. ATP + FMN <=> Diphosphate + FAD (R00161, EC 2.7.7.2). Catalysed by riboflavin kinase / FMN adenylyltransferase: Rpic12D_2336.

Reaction sequence 16 (genes listed for only part of it)
(1) Chorismate <=> 4-Hydroxybenzoate. Reaction R01302 (Rpic12D_2614), as in step 1 of reaction sequence 4.
(2) 4-Hydroxybenzoate + all-trans-Polyprenyl diphosphate => 4-Hydroxy-3-polyprenylbenzoate. Reaction R05000 (Rpic12D_2509), as in step 2 of reaction sequence 4.
(3) 4-Hydroxy-3-polyprenylbenzoate => 2-Polyprenylphenol. Reaction R04985 (Rpic12D_0701, Rpic12D_2802), as in step 3 of reaction sequence 4.
(4) 2-Polyprenylphenol => 2-Polyprenyl-6-hydroxyphenol. Reaction R08768. No gene is listed for this step.
(5) 2-Polyprenyl-6-hydroxyphenol => 2-Polyprenyl-6-methoxyphenol. Reaction R08769 (Rpic12D_0839), as in step 5 of reaction sequence 4.
(6) 2-Polyprenyl-6-methoxyphenol => 2-Methoxy-6-all-trans-polyprenyl-1,4-benzoquinol. 2-Polyprenyl-6-methoxyphenol + Oxygen <=> 2-Methoxy-6-all-trans-polyprenyl-1,4-benzoquinol + H2O (R12658, EC 1.14.13.-). Catalysed by 2-octaprenyl-6-methoxyphenol hydroxylase: Rpic12D_0399.
(7) 2-Methoxy-6-all-trans-polyprenyl-1,4-benzoquinol => 5-Methoxy-2-methyl-3-(all-trans-polyprenyl)benzene-1,4-diol. Reaction R09737 (Rpic12D_0348), as in step 7 of reaction sequence 4.
(8) 5-Methoxy-2-methyl-3-(all-trans-polyprenyl)benzene-1,4-diol => 3-Demethylubiquinol. 5-Methoxy-2-methyl-3-(all-trans-polyprenyl)benzene-1,4-diol + Reduced acceptor + Oxygen <=> 3-Demethylubiquinol + Acceptor + H2O (R12067, EC 1.14.99.60). Catalysed by 3-demethoxyubiquinol 3-hydroxylase: Rpic12D_2734.
(9) 3-Demethylubiquinol => Ubiquinol. Reaction R12657 (Rpic12D_0839), as in step 9 of reaction sequence 4.

Reaction sequence 17
(1) L-Glutamine => Carbamoyl phosphate. 2 ATP + L-Glutamine + HCO3- + H2O <=> 2 ADP + Orthophosphate + L-Glutamate + Carbamoyl phosphate (R00575, EC 6.3.5.5). Catalysed by carbamoyl-phosphate synthase large subunit: Rpic12D_1726; carbamoyl-phosphate synthase small subunit: Rpic12D_1728.
(2) Carbamoyl phosphate => N-Carbamoyl-L-aspartate. Carbamoyl phosphate + L-Aspartate <=> Orthophosphate + N-Carbamoyl-L-aspartate (R01397, EC 2.1.3.2). Catalysed by aspartate carbamoyltransferase catalytic subunit: Rpic12D_0570.
(3) N-Carbamoyl-L-aspartate => (S)-Dihydroorotate. (S)-Dihydroorotate + H2O <=> N-Carbamoyl-L-aspartate (R01993, EC 3.5.2.3). Catalysed by dihydroorotase: Rpic12D_0378, Rpic12D_0571.
(4) (S)-Dihydroorotate => Orotate. (S)-Dihydroorotate + Quinone <=> Orotate + Hydroquinone (R01868, EC 1.3.5.2). Catalysed by dihydroorotate dehydrogenase: Rpic12D_1600.
(5) Orotate + 5-Phospho-alpha-D-ribose 1-diphosphate => Orotidine 5'-phosphate. Orotidine 5'-phosphate + Diphosphate <=> Orotate + 5-Phospho-alpha-D-ribose 1-diphosphate (R01870, EC 2.4.2.10). Catalysed by orotate phosphoribosyltransferase: Rpic12D_0035.
(6) Orotidine 5'-phosphate => UMP. Orotidine 5'-phosphate <=> UMP + CO2 (R00965, EC 4.1.1.23). Catalysed by orotidine-5'-phosphate decarboxylase: Rpic12D_2608.

Reaction sequence 18 (genes listed for only part of it)
(1) L-Tryptophan => L-Formylkynurenine. L-Tryptophan + Oxygen <=> L-Formylkynurenine (R00678, EC 1.13.11.11). Catalysed by tryptophan 2,3-dioxygenase: Rpic12D_0774.
(2) L-Formylkynurenine => L-Kynurenine. L-Formylkynurenine + H2O <=> Formate + L-Kynurenine (R01959, EC 3.5.1.9). Catalysed by arylformamidase: Rpic12D_0776.
(3) L-Kynurenine => 3-Hydroxy-L-kynurenine. Reaction R01960. No gene is listed for this step.
(4) 3-Hydroxy-L-kynurenine => 3-Hydroxyanthranilate. 3-Hydroxy-L-kynurenine + H2O <=> 3-Hydroxyanthranilate + L-Alanine (R02668, EC 3.7.1.3). Catalysed by kynureninase: Rpic12D_0775.
(5) 3-Hydroxyanthranilate => 2-Amino-3-carboxymuconate semialdehyde. Reaction R02665. No gene is listed for this step.
(6) 2-Amino-3-carboxymuconate semialdehyde => Quinolinate. Quinolinate + H2O <=> 2-Amino-3-carboxymuconate semialdehyde (R04293). Non-enzymatic.
(7) Quinolinate => Nicotinate D-ribonucleotide. Reaction R03348 (Rpic12D_2326, Rpic12D_2781, Rpic12D_4960), as in step 3 of reaction sequence 5.
(8) Nicotinate D-ribonucleotide => Deamino-NAD+. Reaction R03005 (Rpic12D_1991), as in step 4 of reaction sequence 5.
(9) Deamino-NAD+ => NAD+. Reaction R00257 (Rpic12D_2158), as in step 5 of reaction sequence 5.

Reaction sequence 19 (genes listed for only part of it)
(1) Sulfur-carrier protein => Adenylyl-[sulfur-carrier protein]. Reaction R07459. No gene is listed for this step.
(2) Adenylyl-[sulfur-carrier protein] => Thiocarboxy-[sulfur-carrier protein]. Reaction R07461. No gene is listed for this step.
(3) New starting compound: Glycine => Iminoglycine. Glycine + Oxygen <=> Iminoglycine + Hydrogen peroxide (R07463, EC 1.4.3.19). Catalysed by glycine oxidase: Rpic12D_3319.
(4) 1-Deoxy-D-xylulose 5-phosphate + Iminoglycine + Thiocarboxy-[sulfur-carrier protein] => 2-[(2R,5Z)-2-Carboxy-4-methylthiazol-5(2H)-ylidene]ethyl phosphate. 1-Deoxy-D-xylulose 5-phosphate + Iminoglycine + Thiocarboxy-[sulfur-carrier protein] <=> 2-[(2R,5Z)-2-Carboxy-4-methylthiazol-5(2H)-ylidene]ethyl phosphate + Sulfur-carrier protein + 2 H2O (R10247, EC 2.8.1.10). Catalysed by thiazole synthase: Rpic12D_3321.
(5) 2-[(2R,5Z)-2-Carboxy-4-methylthiazol-5(2H)-ylidene]ethyl phosphate => 2-(2-Carboxy-4-methylthiazol-5-yl)ethyl phosphate. Reaction R09977. No gene is listed for this step.
(6) New starting compound: Aminoimidazole ribotide => 4-Amino-2-methyl-5-(phosphooxymethyl)pyrimidine. Aminoimidazole ribotide + S-Adenosyl-L-methionine <=> 4-Amino-2-methyl-5-(phosphooxymethyl)pyrimidine + 5'-Deoxyadenosine + L-Methionine + Formate + CO (R03472, EC 4.1.99.17). Catalysed by phosphomethylpyrimidine synthase: Rpic12D_3318.
(7) 4-Amino-2-methyl-5-(phosphooxymethyl)pyrimidine => 4-Amino-5-hydroxymethyl-2-methylpyrimidine diphosphate. ATP + 4-Amino-2-methyl-5-(phosphooxymethyl)pyrimidine <=> ADP + 4-Amino-5-hydroxymethyl-2-methylpyrimidine diphosphate (R04509, EC 2.7.4.7). Catalysed by hydroxymethylpyrimidine/phosphomethylpyrimidine kinase: Rpic12D_3328.
(8) 4-Amino-5-hydroxymethyl-2-methylpyrimidine diphosphate + 2-(2-Carboxy-4-methylthiazol-5-yl)ethyl phosphate => Thiamin monophosphate. 4-Amino-5-hydroxymethyl-2-methylpyrimidine diphosphate + 2-(2-Carboxy-4-methylthiazol-5-yl)ethyl phosphate <=> Thiamin monophosphate + Diphosphate + CO2 (R10712, EC 2.5.1.3). Catalysed by thiamine-phosphate pyrophosphorylase: Rpic12D_3322.
(9) Thiamin monophosphate => Thiamin diphosphate. ATP + Thiamin monophosphate <=> ADP + Thiamin diphosphate (R00617, EC 2.7.4.16). Catalysed by thiamine-monophosphate kinase: Rpic12D_2604.

Reaction sequence 20 (genes listed for only part of it)
(1) D-Erythrose 4-phosphate <=> 4-Phospho-D-erythronate. Reaction R01825. No gene is listed for this step.
(2) 4-Phospho-D-erythronate <=> 2-Oxo-3-hydroxy-4-phosphobutanoate. Reaction R04210. No gene is listed for this step.
(3) 2-Oxo-3-hydroxy-4-phosphobutanoate <=> O-Phospho-4-hydroxy-L-threonine. O-Phospho-4-hydroxy-L-threonine + 2-Oxoglutarate <=> 2-Oxo-3-hydroxy-4-phosphobutanoate + L-Glutamate (R05085, EC 2.6.1.52). Catalysed by phosphoserine aminotransferase: Rpic12D_0844.
(4) O-Phospho-4-hydroxy-L-threonine => 2-Amino-3-oxo-4-phosphonooxybutyrate. O-Phospho-4-hydroxy-L-threonine + NAD+ <=> 2-Amino-3-oxo-4-phosphonooxybutyrate + NADH + H+ (R05681, EC 1.1.1.262). Catalysed by 4-hydroxythreonine-4-phosphate dehydrogenase: Rpic12D_0408.
(5) 2-Amino-3-oxo-4-phosphonooxybutyrate => 3-Amino-2-oxopropyl phosphate. 2-Amino-3-oxo-4-phosphonooxybutyrate <=> 3-Amino-2-oxopropyl phosphate + CO2 (R07406, EC 1.1.1.262). Catalysed by 4-hydroxythreonine-4-phosphate dehydrogenase: Rpic12D_0408.
(6) 3-Amino-2-oxopropyl phosphate => Pyridoxine phosphate. 3-Amino-2-oxopropyl phosphate + 1-Deoxy-D-xylulose 5-phosphate <=> Pyridoxine phosphate + Orthophosphate + 2 H2O (R05838, EC 2.6.99.2). Catalysed by pyridoxine 5-phosphate synthase: Rpic12D_0996.
(7) Pyridoxine phosphate => Pyridoxal phosphate. Pyridoxine phosphate + Oxygen <=> Hydrogen peroxide + Pyridoxal phosphate (R00278, EC 1.4.3.5). Catalysed by pyridoxamine 5'-phosphate oxidase: Rpic12D_0787.

Reaction sequence 21 (genes listed for only part of it)
(1) Tetrahydrofolate => 5,10-Methylenetetrahydrofolate. 5,10-Methylenetetrahydrofolate + Glycine + H2O <=> Tetrahydrofolate + L-Serine (R00945, EC 2.1.2.1). Catalysed by glycine hydroxymethyltransferase: Rpic12D_0722.
(2) 5,10-Methylenetetrahydrofolate <=> 5,10-Methenyltetrahydrofolate. 5,10-Methylenetetrahydrofolate + NADP+ <=> 5,10-Methenyltetrahydrofolate + NADPH (R01220, EC 1.5.1.5). Catalysed by methylenetetrahydrofolate dehydrogenase (NADP+) / methenyltetrahydrofolate cyclohydrolase: Rpic12D_1622.
(3) 5,10-Methenyltetrahydrofolate <=> 10-Formyltetrahydrofolate. 5,10-Methenyltetrahydrofolate + H2O <=> 10-Formyltetrahydrofolate + H+ (R01655, EC 3.5.4.9). Catalysed by methylenetetrahydrofolate dehydrogenase (NADP+) / methenyltetrahydrofolate cyclohydrolase: Rpic12D_1622.
(4) 10-Formyltetrahydrofolate => Tetrahydrofolate. Reaction R00943. No gene is listed for this step.

Further reactions
* Uroporphyrinogen III => Precorrin 2. 2 S-Adenosyl-L-methionine + Uroporphyrinogen III <=> 2 S-Adenosyl-L-homocysteine + Precorrin 2 (R03194, EC 2.1.1.107). Catalysed by uroporphyrin-III C-methyltransferase: Rpic12D_2224; uroporphyrinogen III methyltransferase / synthase: Rpic12D_2165.
* Sirohydrochlorin => Cobalt-sirohydrochlorin. Sirohydrochlorin + Cobalt ion <=> Cobalt-sirohydrochlorin + 2 H+ (R05807, EC 4.99.1.3). Catalysed by sirohydrochlorin cobaltochelatase: Rpic12D_2222.
* Hydrogenobyrinate a,c diamide => Cob(II)yrinate a,c diamide. Hydrogenobyrinate a,c diamide + Cobalt ion + ATP + H2O <=> Cob(II)yrinate a,c diamide + Orthophosphate + ADP + H+ (R05227, EC 6.6.1.2). Catalysed by cobaltochelatase CobS: Rpic12D_4668.
* Demethylmenaquinol => Menaquinol. Demethylmenaquinol + S-Adenosyl-L-methionine <=> Menaquinol + S-Adenosyl-L-homocysteine (R09736, EC 2.1.1.163). Catalysed by demethylmenaquinone methyltransferase / 2-methoxy-6-polyprenyl-1,4-benzoquinol methylase: Rpic12D_0348.
* Coproporphyrin III => Fe-coproporphyrin III. Fe-coproporphyrin III + 2 H+ <=> Coproporphyrin III + Fe2+ (R11329, EC 4.99.1.9). Catalysed by protoporphyrin/coproporphyrin ferrochelatase: Rpic12D_2471.
* D-Glucose 1-phosphate => UDP-glucose. UTP + D-Glucose 1-phosphate <=> Diphosphate + UDP-glucose (R00289, EC 2.7.7.9). Catalysed by UTP--glucose-1-phosphate uridylyltransferase: Rpic12D_2049, Rpic12D_3899.
* UDP-glucose => UDP-glucuronate. UDP-glucose + H2O + 2 NAD+ <=> UDP-glucuronate + 2 NADH + 2 H+ (R00286, EC 1.1.1.22). Catalysed by UDPglucose 6-dehydrogenase: Rpic12D_0578, Rpic12D_0854.
* L-Gulonate => L-Gulono-1,4-lactone. L-Gulono-1,4-lactone + H2O <=> L-Gulonate (R02933, EC 3.1.1.17). Catalysed by gluconolactonase: Rpic12D_4098, Rpic12D_4154.
* Thiamin monophosphate => Thiamine. Thiamin monophosphate + H2O <=> Thiamine + Orthophosphate (R02135, EC 3.1.3.1). Catalysed by alkaline phosphatase: Rpic12D_3330, Rpic12D_3331.
* (2R)-O-Phospho-3-sulfolactate => (2R)-3-Sulfolactate. (2R)-O-Phospho-3-sulfolactate + H2O <=> (2R)-3-Sulfolactate + Orthophosphate (R05789, EC 3.1.3.71). Catalysed by 2-phosphosulfolactate phosphatase: Rpic12D_1194.
* 3-Aminopropanal => beta-Alanine. 3-Aminopropanal + NAD+ + H2O <=> beta-Alanine + NADH + H+ (R00904, EC 1.2.1.3). Catalysed by aldehyde dehydrogenase (NAD+): Rpic12D_1033, Rpic12D_1403, Rpic12D_2161.
* 8-Amino-7-(carboxyamino)nonanoate => Dethiobiotin. 8-Amino-7-(carboxyamino)nonanoate + ATP <=> Dethiobiotin + ADP + Orthophosphate (R12934, EC 6.3.3.3). Catalysed by dethiobiotin synthetase: Rpic12D_1437.
* Chorismate => 4-Amino-4-deoxychorismate. Chorismate + L-Glutamine <=> 4-Amino-4-deoxychorismate + L-Glutamate (R01716, EC 2.6.1.85). Catalysed by para-aminobenzoate synthetase / 4-amino-4-deoxychorismate lyase: Rpic12D_2462.
* 4-Amino-4-deoxychorismate => 4-Aminobenzoate. 4-Amino-4-deoxychorismate <=> 4-Aminobenzoate + Pyruvate (R05553, EC 4.1.3.38). Catalysed by para-aminobenzoate synthetase / 4-amino-4-deoxychorismate lyase: Rpic12D_2462.
* Phylloquinone => Phylloquinol. Phylloquinone + NADH + H+ <=> Phylloquinol + NAD+ (R03816, EC 1.6.5.2). Catalysed by NAD(P)H dehydrogenase (quinone): Rpic12D_4017; NAD(P)H dehydrogenase (quinone): Rpic12D_1665, Rpic12D_2011.
* Heme => Heme O. Heme + H2O + trans,trans-Farnesyl diphosphate <=> Heme O + Diphosphate (R07411, EC 2.5.1.141). Catalysed by heme o synthase: Rpic12D_0247.
* Heme O => Heme A. Heme O + H2O + 2 Acceptor <=> Heme A + 2 Reduced acceptor (R07412, EC 1.17.99.9). Catalysed by heme a synthase: Rpic12D_0246.
* GTP => 7,8-Dihydroneopterin 3'-triphosphate. GTP + H2O <=> 7,8-Dihydroneopterin 3'-triphosphate + Formate (R00424, EC 3.5.4.16). Catalysed by GTP cyclohydrolase IB: Rpic12D_2032.
* 7,8-Dihydroneopterin 3'-triphosphate => 6-Pyruvoyltetrahydropterin. 7,8-Dihydroneopterin 3'-triphosphate <=> 6-Pyruvoyltetrahydropterin + Triphosphate (R04286, EC 4.2.3.12). Catalysed by 6-pyruvoyltetrahydropterin/6-carboxytetrahydropterin synthase: Rpic12D_1395.
* 4-Methyl-5-(2-phosphooxyethyl)thiazole + 4-Amino-5-hydroxymethyl-2-methylpyrimidine diphosphate => Thiamin monophosphate. 4-Amino-5-hydroxymethyl-2-methylpyrimidine diphosphate + 4-Methyl-5-(2-phosphooxyethyl)thiazole <=> Diphosphate + Thiamin monophosphate (R03223, EC 2.5.1.3). Catalysed by thiamine-phosphate pyrophosphorylase: Rpic12D_3322.
* Menaquinone => Menaquinol. Menaquinone + H+ + NADH <=> Menaquinol + NAD+ (R02964, EC 1.6.5.2). Catalysed by NAD(P)H dehydrogenase (quinone): Rpic12D_4017; NAD(P)H dehydrogenase (quinone): Rpic12D_1665, Rpic12D_2011.
* NAD+ => NADP+. ATP + NAD+ <=> ADP + NADP+ (R00104, EC 2.7.1.23). Catalysed by NAD+ kinase: Rpic12D_2481.
* Dihydrofolate <=> Folate. Dihydrofolate + NAD+ <=> Folate + NADH + H+ (R02235, EC 1.5.1.3). Catalysed by dihydrofolate reductase: Rpic12D_0888.
* Folate => Tetrahydrofolate. Tetrahydrofolate + 2 NAD+ <=> Folate + 2 NADH + 2 H+ (R00937, EC 1.5.1.3). Catalysed by dihydrofolate reductase: Rpic12D_0888.
* Tetrahydrofolate <=> THF-L-glutamate. ATP + Tetrahydrofolate + L-Glutamate <=> ADP + Orthophosphate + THF-L-glutamate (R00942, EC 6.3.2.17). Catalysed by dihydrofolate synthase / folylpolyglutamate synthase: Rpic12D_1809.
* Folate => Tetrahydrofolate. Tetrahydrofolate + 2 NADP+ <=> Folate + 2 NADPH + 2 H+ (R00940, EC 1.5.1.3). Catalysed by dihydrofolate reductase: Rpic12D_0888.
* Dihydrofolate <=> Folate. Dihydrofolate + NADP+ <=> Folate + NADPH + H+ (R02236, EC 1.5.1.3). Catalysed by dihydrofolate reductase: Rpic12D_0888.
* 4-Amino-5-hydroxymethyl-2-methylpyrimidine => 4-Amino-2-methyl-5-(phosphooxymethyl)pyrimidine. ATP + 4-Amino-5-hydroxymethyl-2-methylpyrimidine <=> ADP + 4-Amino-2-methyl-5-(phosphooxymethyl)pyrimidine (R03471, EC 2.7.1.49). Catalysed by hydroxymethylpyrimidine/phosphomethylpyrimidine kinase: Rpic12D_3328.
* Enzyme N6-(dihydrolipoyl)lysine <=> Enzyme N6-(lipoyl)lysine. Enzyme N6-(dihydrolipoyl)lysine + NAD+ <=> Enzyme N6-(lipoyl)lysine + NADH + H+ (R07618, EC 1.8.1.4). Catalysed by dihydrolipoyl dehydrogenase: Rpic12D_1192, Rpic12D_1616.
* L-Methionine => S-Adenosyl-L-methionine. Orthophosphate + Diphosphate + S-Adenosyl-L-methionine <=> ATP + L-Methionine + H2O (R00177, EC 2.5.1.6). Catalysed by S-adenosylmethionine synthetase: Rpic12D_0030, Rpic12D_5306.
* Nicotinamide => Nicotinate. Nicotinamide + H2O <=> Nicotinate + Ammonia (R01268, EC 3.5.1.19). Catalysed by nicotinamidase/pyrazinamidase: Rpic12D_1487.
* Nicotinate => Nicotinate D-ribonucleotide. Nicotinate D-ribonucleotide + Diphosphate + ADP + Orthophosphate <=> Nicotinate + 5-Phospho-alpha-D-ribose 1-diphosphate + ATP + H2O + H+ (R01724, EC 6.3.4.21). Catalysed by nicotinate phosphoribosyltransferase: Rpic12D_0961, Rpic12D_3577.
* Cob(I)alamin => Cobamide coenzyme. ATP + Cob(I)alamin <=> Triphosphate + Cobamide coenzyme (R01492, EC 2.5.1.17). Catalysed by cob(I)alamin adenosyltransferase: Rpic12D_2493; cob(I)alamin adenosyltransferase: Rpic12D_2206.
* 3-(4-Hydroxyphenyl)pyruvate => Homogentisate. 3-(4-Hydroxyphenyl)pyruvate + Oxygen <=> Homogentisate + CO2 (R02521, EC 1.13.11.27). Catalysed by 4-hydroxyphenylpyruvate dioxygenase: Rpic12D_3041, Rpic12D_4410.
* L-Cysteine => [Enzyme]-S-sulfanylcysteine. [Enzyme]-cysteine + L-Cysteine <=> [Enzyme]-S-sulfanylcysteine + L-Alanine (R07460, EC 2.8.1.7). Catalysed by cysteine desulfurase: Rpic12D_0949, Rpic12D_1695.
* 7,8-Dihydrobiopterin => Tetrahydrobiopterin. Tetrahydrobiopterin + NADP+ <=> 7,8-Dihydrobiopterin + NADPH + H+ (R11765, EC 1.5.1.3). Catalysed by dihydrofolate reductase: Rpic12D_0888.
* THF-polyglutamate <=> THF-polyglutamate. ATP + THF-polyglutamate(n) + L-Glutamate <=> ADP + Orthophosphate + THF-polyglutamate(n+1) (R04241, EC 6.3.2.17). Catalysed by dihydrofolate synthase / folylpolyglutamate synthase: Rpic12D_1809.

Other genes on the map
* Rpic12D_1787: conserved hypothetical protein [K24843]
* Rpic12D_3585: conserved hypothetical protein [K24843]

Name of this pathway: Biosynthesis of cofactors - Ralstonia pickettii 12D
KEGG pathway rpf01240

Modules complete in this genome
* Tetrahydrofolate biosynthesis, GTP => THF (M00126)
* Adenine ribonucleotide biosynthesis, IMP => ADP,ATP (M00049)
* Pyrimidine ribonucleotide biosynthesis, UMP => UDP/UTP,CDP/CTP (M00052)
* NAD biosynthesis, aspartate => quinolinate => NAD (M00115)
* Glutathione biosynthesis, glutamate => glutathione (M00118)
* Pantothenate biosynthesis, valine/L-aspartate => pantothenate (M00119)
* Coenzyme A biosynthesis, pantothenate => CoA (M00120)
* Heme biosynthesis, plants and bacteria, glutamate => heme (M00121)
* Cobalamin biosynthesis, cobyrinate a,c-diamide => cobalamin (M00122)
* Biotin biosynthesis, pimeloyl-ACP/CoA => biotin (M00123)
* Lipoic acid biosynthesis, plants and bacteria, octanoyl-ACP => dihydrolipoyl-E2/H (M00881)
* Molybdenum cofactor biosynthesis, GTP => molybdenum cofactor (M00880)
* Ubiquinone biosynthesis, O2-independent, prokaryotes, chorismate (+ polyprenyl-PP) => ubiquinol (M00989)
